Thiamine metabolism in an organism or community that the file does not name
Subsystem of Aliivibrio_sp_A11_bc57_testmultiplegenomes (TheMEMOLab/SalmonMicrobialGenomeAtlas_SMGA), a genome-scale metabolic model of an organism or community that the file does not name. It holds 9 reactions and 8 genes.

1. 4-amino-2-methyl-5-phosphomethylpyrimidine synthetase (AMPMS2)
   5-amino-1-(5-phospho-D-ribosyl)imidazole + H2O + NAD+ -> 4-Amino-2-methyl-5-phosphomethylpyrimidine + 2 Formate + 3 H+ + NADH  (cytosol)
   Genes: Aliivibrio_sp._A11_bc57__testmultiplegenomes.RAST.CDS.2227

2. phosphomethylpyrimidine kinase (PMPK), EC 2.7.4.7
   4-Amino-2-methyl-5-phosphomethylpyrimidine + ATP -> 2-Methyl-4-amino-5-hydroxymethylpyrimidine diphosphate + ADP  (cytosol)
   Genes: Aliivibrio_sp._A11_bc57__testmultiplegenomes.RAST.CDS.3360

3. thiamine-phosphate diphosphorylase (TMPPP), EC 2.5.1.3
   2-Methyl-4-amino-5-hydroxymethylpyrimidine diphosphate + 4-Methyl-5-(2-phosphoethyl)-thiazole + H+ -> Diphosphate + Thiamin monophosphate  (cytosol)
   Genes: Aliivibrio_sp._A11_bc57__testmultiplegenomes.RAST.CDS.3366 or Aliivibrio_sp._A11_bc57__testmultiplegenomes.RAST.CDS.2226

4. thiamine-phosphate kinase (TMPK), EC 2.7.4.16
   ATP + Thiamin monophosphate -> ADP + Thiamine diphosphate  (cytosol)
   Genes: Aliivibrio_sp._A11_bc57__testmultiplegenomes.RAST.CDS.1538

5. 4-amino-2-methyl-5-phosphomethylpyrimidine synthetase (AMPMS3)
   5-amino-1-(5-phospho-D-ribosyl)imidazole + S-Adenosyl-L-methionine -> 4-Amino-2-methyl-5-phosphomethylpyrimidine + carbon monoxide + 5-Deoxyadenosine + Formate + 2 H+ + L-methionine  (cytosol)
   Genes: Aliivibrio_sp._A11_bc57__testmultiplegenomes.RAST.CDS.2227

6. thiamine kinase (TMK), EC 2.7.1.89
   ATP + Thiamin -> ADP + H+ + Thiamin monophosphate  (cytosol)
   Genes: Aliivibrio_sp._A11_bc57__testmultiplegenomes.RAST.CDS.1064

7. thiaminase (TMN), EC 3.5.99.2
   H2O + Thiamin -> 4-Amino-5-hydroxymethyl-2-methylpyrimidine + 4-Methyl-5-(2-hydroxyethyl)-thiazole + H+  (cytosol)
   Genes: Aliivibrio_sp._A11_bc57__testmultiplegenomes.RAST.CDS.3364

8. hydroxymethylpyrimidine kinase (ATP) (HMPK1), EC 2.7.1.49
   4-Amino-5-hydroxymethyl-2-methylpyrimidine + ATP -> 4-Amino-2-methyl-5-phosphomethylpyrimidine + ADP + H+  (cytosol)
   Genes: Aliivibrio_sp._A11_bc57__testmultiplegenomes.RAST.CDS.3360

9. hydroxyethylthiazole kinase (HETZK), EC 2.7.1.50
   4-Methyl-5-(2-hydroxyethyl)-thiazole + ATP -> 4-Methyl-5-(2-phosphoethyl)-thiazole + ADP + H+  (cytosol)
   Genes: Aliivibrio_sp._A11_bc57__testmultiplegenomes.RAST.CDS.3365

Genes: Aliivibrio_sp._A11_bc57__testmultiplegenomes.RAST.CDS.2227, Aliivibrio_sp._A11_bc57__testmultiplegenomes.RAST.CDS.3365, Aliivibrio_sp._A11_bc57__testmultiplegenomes.RAST.CDS.3360, Aliivibrio_sp._A11_bc57__testmultiplegenomes.RAST.CDS.1064, Aliivibrio_sp._A11_bc57__testmultiplegenomes.RAST.CDS.3364, Aliivibrio_sp._A11_bc57__testmultiplegenomes.RAST.CDS.1538, Aliivibrio_sp._A11_bc57__testmultiplegenomes.RAST.CDS.3366, Aliivibrio_sp._A11_bc57__testmultiplegenomes.RAST.CDS.2226